One subsystem of 43771.9 (emmamglass/PATHGENN), a genome-scale metabolic model of Corynebacterium urealyticum: 3 reactions and 5 genes.
The model file names no subsystems; reactions are grouped by the subsystem or pathway that their identifiers have in BiGG, VMH, KEGG or MetaCyc, so a group may be only a fragment of its pathway.
Gene identifiers with a prefix, such as dku:Desku_2205, appear to be sequence matches in KEGG and can belong to other species.

1. Reduced Ferredoxin:Acetylene Oxidoreductase (Atp-Hydrolysing), EC 1.18.6.1
   Ethyne + H2O + ATP + H+ + Reducedferredoxin <=> Ethylene + ADP + Phosphate + Oxidizedferredoxin  (cytosol)
   Genes: dku:Desku_2205 or mana:MAMMFC1_00269

2. cis-3-Chloro-2-propene-1-ol:NAD+ oxidoreductase, EC 1.1.1.1
   cis-3-Chloro-2-propene-1-ol + NAD <=> cis-3-Chloroallyl aldehyde + NADH + H+  (cytosol)
   Genes: mes:Meso_1317 or cur:cu1829

3. Formaldehyde dehydrogenase, EC 1.2.1.46
   H2O + NAD + Formaldehyde <=> NADH + Formate + 2 H+  (cytosol)
   Genes: malk:MalAC0309_0109

Genes: dku:Desku_2205, mana:MAMMFC1_00269, mes:Meso_1317, cur:cu1829, malk:MalAC0309_0109

Subsystem: Chloroalkane and chloroalkene degradation